Geraniol degradation in Escherichia coli MS 200 1
Subsystem of AGORA2 Escherichia coli MS 200 1, a genome-scale metabolic model of Escherichia coli MS 200 1, version 2.01. It holds 4 reactions and 9 genes.

1. geranyl-diphosphate diphosphate-lyase [(3R)-linalool-forming] (GDPDPL)
   Geranyl diphosphate + H2O <=> (3R)-Linalool + Diphosphate  (cytosol)
   Genes: HMPREF9553_RS13265 or WP_001295939.1

2. geranial:NAD+ oxidoreductase (GRNLOR)
   H2O + NAD+ + trans-Citral <=> Geranic acid + 2 H+ + NADH  (cytosol)
   Genes: HMPREF9553_RS09705 or WP_000799949.1 or WP_001289157.1

3. 3-hydroxy-5-methylhex-4-enoyl-CoA:NAD+ oxidoreductase (HMHOR)
   3-Hydroxy-5-methylhex-4-enoyl-CoA + NAD+ <=> 5-Methyl-3-oxo-4-hexenoyl-CoA + H+ + NADH  (cytosol)
   Genes: HMPREF9553_RS17430 or HMPREF9553_RS10250

4. 3-hydroxy-3-(4-methylpent-3-en-1-yl)glutaryl-CoA acetate-lyase (HMPGCOAAL)
   3-Hydroxy-3-(4-methylpent-3-en-1-yl)glutaryl-CoA <=> 7-Methyl-3-oxo-6-octenoyl-CoA + Acetate  (cytosol)
   Genes: HMPREF9553_RS17120 or WP_000224714.1

Genes: HMPREF9553_RS13265, WP_001295939.1, HMPREF9553_RS09705, WP_000799949.1, WP_001289157.1, HMPREF9553_RS17430, HMPREF9553_RS10250, HMPREF9553_RS17120, WP_000224714.1